Pathway: Purine metabolism - Rhodococcus sp. WB9
KEGG pathway rhwb00230
Organism: Rhodococcus sp. WB9 (Prokaryotes > Bacteria > Actinomycetota > Rhodococcus)
Derived from the reference map by orthology, which does not show that the pathway is active here.
Class: Metabolism > Nucleotide metabolism

De novo purine biosynthesis, PRPP + glutamine => IMP (module M00048, complete in this genome)
1. 5-Phospho-alpha-D-ribose 1-diphosphate + L-Glutamine => 5-Phosphoribosylamine. 5-Phosphoribosylamine + Diphosphate + L-Glutamate <=> L-Glutamine + 5-Phospho-alpha-D-ribose 1-diphosphate + H2O (R01072, EC 2.4.2.14). Catalysed by amidophosphoribosyltransferase: FND50_06990.
2. 5-Phosphoribosylamine => 5'-Phosphoribosylglycinamide. ATP + 5-Phosphoribosylamine + Glycine <=> ADP + Orthophosphate + 5'-Phosphoribosylglycinamide (R04144, EC 6.3.4.13). Catalysed by phosphoribosylamine---glycine ligase: purD (FND50_06705).
3. 5'-Phosphoribosylglycinamide => 5'-Phosphoribosyl-N-formylglycinamide. 10-Formyltetrahydrofolate + 5'-Phosphoribosylglycinamide <=> Tetrahydrofolate + 5'-Phosphoribosyl-N-formylglycinamide (R04325, EC 2.1.2.2). Catalysed by phosphoribosylglycinamide formyltransferase 1: FND50_10220. Alternatively: Formate + ATP + 5'-Phosphoribosylglycinamide <=> ADP + Orthophosphate + 5'-Phosphoribosyl-N-formylglycinamide (R06974, EC 6.3.1.21). Catalysed by phosphoribosylglycinamide formyltransferase 2: purT (FND50_29410).
4. 5'-Phosphoribosyl-N-formylglycinamide => 2-(Formamido)-N1-(5'-phosphoribosyl)acetamidine. ATP + 5'-Phosphoribosyl-N-formylglycinamide + L-Glutamine + H2O <=> ADP + Orthophosphate + 2-(Formamido)-N1-(5'-phosphoribosyl)acetamidine + L-Glutamate (R04463, EC 6.3.5.3). Catalysed by phosphoribosylformylglycinamidine synthase subunit PurS: purS (FND50_06920); phosphoribosylformylglycinamidine synthase subunit PurQ / glutaminase: purQ (FND50_06925); phosphoribosylformylglycinamidine synthase subunit PurL: purL (FND50_06965).
5. 2-(Formamido)-N1-(5'-phosphoribosyl)acetamidine => Aminoimidazole ribotide. ATP + 2-(Formamido)-N1-(5'-phosphoribosyl)acetamidine <=> ADP + Orthophosphate + Aminoimidazole ribotide (R04208, EC 6.3.3.1). Catalysed by phosphoribosylformylglycinamidine cyclo-ligase: FND50_06995.
6. Aminoimidazole ribotide => 5-Carboxyamino-1-(5-phospho-D-ribosyl)imidazole. ATP + Aminoimidazole ribotide + HCO3- <=> ADP + Orthophosphate + 5-Carboxyamino-1-(5-phospho-D-ribosyl)imidazole (R07404, EC 6.3.4.18). Catalysed by 5-(carboxyamino)imidazole ribonucleotide synthase: FND50_14045.
7. 5-Carboxyamino-1-(5-phospho-D-ribosyl)imidazole <=> 1-(5-Phospho-D-ribosyl)-5-amino-4-imidazolecarboxylate (R07405, EC 5.4.99.18). Catalysed by 5-(carboxyamino)imidazole ribonucleotide mutase: purE (FND50_14050).
8. 1-(5-Phospho-D-ribosyl)-5-amino-4-imidazolecarboxylate <=> 1-(5'-Phosphoribosyl)-5-amino-4-(N-succinocarboxamide)-imidazole. ATP + 1-(5-Phospho-D-ribosyl)-5-amino-4-imidazolecarboxylate + L-Aspartate <=> ADP + Orthophosphate + 1-(5'-Phosphoribosyl)-5-amino-4-(N-succinocarboxamide)-imidazole (R04591, EC 6.3.2.6). Catalysed by phosphoribosylaminoimidazole-succinocarboxamide synthase: FND50_06870.
9. 1-(5'-Phosphoribosyl)-5-amino-4-(N-succinocarboxamide)-imidazole <=> 1-(5'-Phosphoribosyl)-5-amino-4-imidazolecarboxamide. 1-(5'-Phosphoribosyl)-5-amino-4-(N-succinocarboxamide)-imidazole <=> Fumarate + 1-(5'-Phosphoribosyl)-5-amino-4-imidazolecarboxamide (R04559, EC 4.3.2.2). Catalysed by adenylosuccinate lyase: FND50_06755.
10. 1-(5'-Phosphoribosyl)-5-amino-4-imidazolecarboxamide => 1-(5'-Phosphoribosyl)-5-formamido-4-imidazolecarboxamide. 10-Formyltetrahydrofolate + 1-(5'-Phosphoribosyl)-5-amino-4-imidazolecarboxamide <=> Tetrahydrofolate + 1-(5'-Phosphoribosyl)-5-formamido-4-imidazolecarboxamide (R04560, EC 2.1.2.3). Catalysed by phosphoribosylaminoimidazolecarboxamide formyltransferase / IMP cyclohydrolase: purH (FND50_10225).
11. 1-(5'-Phosphoribosyl)-5-formamido-4-imidazolecarboxamide <=> IMP. IMP + H2O <=> 1-(5'-Phosphoribosyl)-5-formamido-4-imidazolecarboxamide (R01127, EC 3.5.4.10). Catalysed by phosphoribosylaminoimidazolecarboxamide formyltransferase / IMP cyclohydrolase: purH.

Purine degradation, xanthine => urea (module M00546, complete in this genome)
1. Xanthine => Urate. Xanthine + NAD+ + H2O <=> Urate + NADH + H+ (R02103, EC 1.17.1.4). Catalysed by xanthine dehydrogenase molybdenum-binding subunit: FND50_21285; xanthine dehydrogenase YagR molybdenum-binding subunit: FND50_19395; xanthine dehydrogenase YagS FAD-binding subunit: FND50_19390; xanthine dehydrogenase YagT iron-sulfur-binding subunit: FND50_19385.
2. Urate => 5-Hydroxyisourate. Urate + Oxygen + H2O <=> 5-Hydroxyisourate + Hydrogen peroxide (R02106, EC 1.7.3.3). Catalysed by urate oxidase: pucL (FND50_04760), pucL (FND50_26170).
3. 5-Hydroxyisourate => 5-Hydroxy-2-oxo-4-ureido-2,5-dihydro-1H-imidazole-5-carboxylate. 5-Hydroxyisourate + H2O <=> 5-Hydroxy-2-oxo-4-ureido-2,5-dihydro-1H-imidazole-5-carboxylate (R06601, EC 3.5.2.17). Catalysed by 5-hydroxyisourate hydrolase: uraH (FND50_04765), uraH (FND50_26165).
4. 5-Hydroxy-2-oxo-4-ureido-2,5-dihydro-1H-imidazole-5-carboxylate => (S)-Allantoin. 5-Hydroxy-2-oxo-4-ureido-2,5-dihydro-1H-imidazole-5-carboxylate <=> (S)-Allantoin + CO2 (R06604, EC 4.1.1.97). Catalysed by 2-oxo-4-hydroxy-4-carboxy-5-ureidoimidazoline decarboxylase: uraD (FND50_04770), uraD (FND50_26160).
5. (S)-Allantoin <=> Allantoate. (S)-Allantoin + H2O <=> Allantoate (R02425, EC 3.5.2.5). Catalysed by allantoinase: allB (FND50_31200); allantoinase: puuE (FND50_04815).
6. Allantoate <=> Urea. Allantoate + H2O <=> (S)-Ureidoglycolate + Urea (R02422, EC 3.5.3.4). Catalysed by allantoicase: FND50_31210.

Adenine ribonucleotide degradation, AMP => Urate (module M00958, complete in this genome)
1. AMP => IMP. Reaction R00181. No gene is listed for this step.
2. IMP => Inosine. IMP + H2O <=> Inosine + Orthophosphate (R01126, EC 3.1.3.5). Catalysed by 5'-nucleotidase: FND50_02870; 5'-nucleotidase: FND50_29350.
3. From the substrate of step 1: AMP => Adenosine. AMP + H2O <=> Adenosine + Orthophosphate (R00183, EC 3.1.3.5). Catalysed by 5'-nucleotidase: FND50_02870; 5'-nucleotidase: FND50_29350.
4. Adenosine => Inosine. Adenosine + H2O <=> Inosine + Ammonia (R01560, EC 3.5.4.4). Catalysed by adenosine deaminase: FND50_13785; purine-nucleoside/S-methyl-5'-thioadenosine phosphorylase / adenosine deaminase: pgeF (FND50_23395).
5. Inosine <=> Hypoxanthine. Inosine + Orthophosphate <=> Hypoxanthine + alpha-D-Ribose 1-phosphate (R01863, EC 2.4.2.1). Catalysed by purine-nucleoside phosphorylase: FND50_13830; purine-nucleoside/S-methyl-5'-thioadenosine phosphorylase / adenosine deaminase: pgeF.
6. Hypoxanthine => Xanthine. Hypoxanthine + NAD+ + H2O <=> Xanthine + NADH + H+ (R01768, EC 1.17.1.4). Catalysed by xanthine dehydrogenase molybdenum-binding subunit: FND50_21285; xanthine dehydrogenase YagR molybdenum-binding subunit: FND50_19395; xanthine dehydrogenase YagS FAD-binding subunit: FND50_19390; xanthine dehydrogenase YagT iron-sulfur-binding subunit: FND50_19385.
7. Xanthine => Urate. Reaction R02103 (FND50_21285, FND50_19395, FND50_19390, FND50_19385), as in step 1 of module M00546.

Guanine ribonucleotide biosynthesis, IMP => GDP,GTP (module M00050, complete in this genome)
1. IMP => Xanthosine 5'-phosphate. IMP + NAD+ + H2O <=> Xanthosine 5'-phosphate + NADH + H+ (R01130, EC 1.1.1.205). Catalysed by IMP dehydrogenase: guaB (FND50_13520), FND50_13525.
2. Xanthosine 5'-phosphate => GMP. ATP + Xanthosine 5'-phosphate + Ammonia <=> AMP + Diphosphate + GMP (R01230, EC 6.3.5.2). Catalysed by GMP synthase (glutamine-hydrolysing): guaA (FND50_13535). Alternatively: ATP + Xanthosine 5'-phosphate + L-Glutamine + H2O <=> AMP + Diphosphate + GMP + L-Glutamate (R01231, EC 6.3.5.2). Catalysed by GMP synthase (glutamine-hydrolysing): guaA.
3. GMP <=> GDP. ATP + GMP <=> ADP + GDP (R00332, EC 2.7.4.8). Catalysed by guanylate kinase: FND50_17875.
4. GDP <=> GTP. ATP + GDP <=> ADP + GTP (R00330, EC 2.7.4.6). Catalysed by nucleoside-diphosphate kinase: FND50_24550.

Adenine ribonucleotide biosynthesis, IMP => ADP,ATP (module M00049, complete in this genome)
1. IMP => N6-(1,2-Dicarboxyethyl)-AMP. GTP + IMP + L-Aspartate <=> GDP + Orthophosphate + N6-(1,2-Dicarboxyethyl)-AMP (R01135, EC 6.3.4.4). Catalysed by adenylosuccinate synthase: FND50_10085.
2. N6-(1,2-Dicarboxyethyl)-AMP => AMP. N6-(1,2-Dicarboxyethyl)-AMP <=> Fumarate + AMP (R01083, EC 4.3.2.2). Catalysed by adenylosuccinate lyase: FND50_06755.
3. AMP <=> ADP. ATP + AMP <=> 2 ADP (R00127, EC 2.7.4.3). Catalysed by adenylate kinase: FND50_13260, FND50_17020.
4. ADP <=> ATP. ATP + NDP <=> ADP + Nucleoside triphosphate (R00331, EC 2.7.4.6). Catalysed by nucleoside-diphosphate kinase: FND50_24550.

Deoxyribonucleotide biosynthesis, ADP/GDP/CDP/UDP => dATP/dGTP/dCTP/dUTP (module M00053, complete in this genome)
1. ADP => dADP. dADP + Thioredoxin disulfide + H2O <=> Thioredoxin + ADP (R02017, EC 1.17.4.1). Catalysed by ribonucleoside-diphosphate reductase alpha chain: nrdE (FND50_14745); ribonucleoside-diphosphate reductase beta chain: FND50_13615, nrdF (FND50_14750).
2. dADP <=> dATP. ATP + dADP <=> ADP + dATP (R01137, EC 2.7.4.6). Catalysed by nucleoside-diphosphate kinase: FND50_24550.
3. New starting compound: GDP => dGDP. dGDP + Thioredoxin disulfide + H2O <=> GDP + Thioredoxin (R02019, EC 1.17.4.1). Catalysed by ribonucleoside-diphosphate reductase alpha chain: nrdE; ribonucleoside-diphosphate reductase beta chain: FND50_13615, nrdF.
4. dGDP <=> dGTP. ATP + dGDP <=> ADP + dGTP (R01857, EC 2.7.4.6). Catalysed by nucleoside-diphosphate kinase: FND50_24550.
5. New starting compound: CDP => dCDP. dCDP + Thioredoxin disulfide + H2O <=> Thioredoxin + CDP (R02024, EC 1.17.4.1). Catalysed by ribonucleoside-diphosphate reductase alpha chain: nrdE; ribonucleoside-diphosphate reductase beta chain: FND50_13615, nrdF.
6. dCDP => dCTP. ATP + dCDP <=> ADP + dCTP (R02326, EC 2.7.4.6). Catalysed by nucleoside-diphosphate kinase: FND50_24550.
7. New starting compound: UDP => dUDP. dUDP + Thioredoxin disulfide + H2O <=> Thioredoxin + UDP (R02018, EC 1.17.4.1). Catalysed by ribonucleoside-diphosphate reductase alpha chain: nrdE; ribonucleoside-diphosphate reductase beta chain: FND50_13615, nrdF.
8. dUDP => dUTP. ATP + dUDP <=> ADP + dUTP (R02331, EC 2.7.4.6). Catalysed by nucleoside-diphosphate kinase: FND50_24550.

Guanine ribonucleotide degradation, GMP => Urate (module M00959, complete in this genome)
1. GMP => Guanosine. GMP + H2O <=> Guanosine + Orthophosphate (R01227, EC 3.1.3.5). Catalysed by 5'-nucleotidase: FND50_02870; 5'-nucleotidase: FND50_29350.
2. Guanosine <=> Guanine. Guanosine + Orthophosphate <=> Guanine + alpha-D-Ribose 1-phosphate (R02147, EC 2.4.2.1). Catalysed by purine-nucleoside phosphorylase: FND50_13830; purine-nucleoside/S-methyl-5'-thioadenosine phosphorylase / adenosine deaminase: pgeF.
3. Guanine => Xanthine. Guanine + H2O <=> Xanthine + Ammonia (R01676, EC 3.5.4.3). Catalysed by guanine deaminase: FND50_01420.
4. Xanthine => Urate. Reaction R02103 (FND50_21285, FND50_19395, FND50_19390, FND50_19385), as in step 1 of module M00546.

Further reactions
- D-Ribose 5-phosphate => 5-Phospho-alpha-D-ribose 1-diphosphate. ATP + D-Ribose 5-phosphate <=> AMP + 5-Phospho-alpha-D-ribose 1-diphosphate (R01049, EC 2.7.6.1). Catalysed by ribose-phosphate pyrophosphokinase: FND50_10920, FND50_33450.
- 1-(5'-Phosphoribosyl)-5-amino-4-imidazolecarboxamide <=> 5-Amino-4-imidazolecarboxyamide. 1-(5'-Phosphoribosyl)-5-amino-4-imidazolecarboxamide + Diphosphate <=> 5-Amino-4-imidazolecarboxyamide + 5-Phospho-alpha-D-ribose 1-diphosphate (R04378, EC 2.4.2.7). Catalysed by adenine phosphoribosyltransferase: FND50_16730.
- Adenine => Hypoxanthine. Adenine + H2O <=> Hypoxanthine + Ammonia (R01244, EC 3.5.4.2). Catalysed by adenine deaminase: FND50_12550.
- Hypoxanthine => IMP. IMP + Diphosphate <=> Hypoxanthine + 5-Phospho-alpha-D-ribose 1-diphosphate (R01132, EC 2.4.2.8). Catalysed by hypoxanthine phosphoribosyltransferase: hpt (FND50_04250).
- Adenine <=> Deoxyadenosine. Deoxyadenosine + Orthophosphate <=> Adenine + 2-Deoxy-D-ribose 1-phosphate (R02557, EC 2.4.2.1). Catalysed by purine-nucleoside phosphorylase: FND50_13830.
- dAMP <=> dADP. ATP + dAMP <=> ADP + dADP (R01547, EC 2.7.4.3). Catalysed by adenylate kinase: FND50_13260, FND50_17020.
- dAMP <=> Deoxyadenosine. dAMP + H2O <=> Deoxyadenosine + Orthophosphate (R02088, EC 3.1.3.5). Catalysed by 5'-nucleotidase: FND50_02870; 5'-nucleotidase: FND50_29350.
- Deoxyadenosine => Deoxyinosine. Deoxyadenosine + H2O <=> Deoxyinosine + Ammonia (R02556, EC 3.5.4.4). Catalysed by adenosine deaminase: FND50_13785.
- Deoxyinosine <=> Hypoxanthine. Deoxyinosine + Orthophosphate <=> Hypoxanthine + 2-Deoxy-D-ribose 1-phosphate (R02748, EC 2.4.2.1). Catalysed by purine-nucleoside phosphorylase: FND50_13830.
- AMP <=> Adenine. AMP + Diphosphate <=> Adenine + 5-Phospho-alpha-D-ribose 1-diphosphate (R00190, EC 2.4.2.7). Catalysed by adenine phosphoribosyltransferase: FND50_16730.
- Inosine => Hypoxanthine. Inosine + H2O <=> Hypoxanthine + D-Ribose (R01770, EC 3.2.2.1). Catalysed by purine nucleosidase: FND50_18365.
- Adenosine <=> AMP. ATP + Adenosine <=> ADP + AMP (R00185, EC 2.7.1.20). Catalysed by adenosine kinase: FND50_23670.
- Adenosine => Adenine. Adenosine + H2O <=> Adenine + D-Ribose (R01245, EC 3.2.2.1). Catalysed by purine nucleosidase: FND50_18365.
- Adenosine <=> Adenine. Adenosine + Orthophosphate <=> Adenine + alpha-D-Ribose 1-phosphate (R01561, EC 2.4.2.1). Catalysed by purine-nucleoside phosphorylase: FND50_13830; purine-nucleoside/S-methyl-5'-thioadenosine phosphorylase / adenosine deaminase: pgeF.
- Xanthine => Xanthosine 5'-phosphate. Xanthosine 5'-phosphate + Diphosphate <=> Xanthine + 5-Phospho-alpha-D-ribose 1-diphosphate (R02142, EC 2.4.2.8). Catalysed by hypoxanthine phosphoribosyltransferase: hpt.
- Xanthosine 5'-phosphate => Xanthosine. Xanthosine 5'-phosphate + H2O <=> Xanthosine + Orthophosphate (R02719, EC 3.1.3.5). Catalysed by 5'-nucleotidase: FND50_02870; 5'-nucleotidase: FND50_29350.
- Xanthosine => Xanthine. Xanthosine + H2O <=> Xanthine + D-Ribose (R02143, EC 3.2.2.1). Catalysed by purine nucleosidase: FND50_18365.
- Xanthosine <=> Xanthine. Xanthosine + Orthophosphate <=> Xanthine + alpha-D-Ribose 1-phosphate (R02297, EC 2.4.2.1). Catalysed by purine-nucleoside phosphorylase: FND50_13830.
- (S)-Allantoin <=> (R)(-)-Allantoin (R03925, EC 5.1.99.3). Catalysed by allantoin racemase: FND50_04800, FND50_10090, FND50_31190.
- (S)-Ureidoglycine => (S)-Ureidoglycolate. (S)-Ureidoglycine + H2O <=> (S)-Ureidoglycolate + Ammonia (R05554, EC 3.5.3.26). Catalysed by (S)-ureidoglycine aminohydrolase: FND50_20755.
- Urea => HCO3- + Ammonia. Urea + 2 H2O <=> HCO3- + 2 Ammonia (R13420, EC 3.5.1.5). Catalysed by urease subunit alpha: FND50_10750; urease subunit beta: FND50_10745; urease subunit gamma: FND50_10740.
- ADP => P1,P4-Bis(5'-adenosyl)tetraphosphate. ADP + ATP <=> Orthophosphate + P1,P4-Bis(5'-adenosyl)tetraphosphate (R00126, EC 2.7.7.53). Catalysed by ATP adenylyltransferase: FND50_16630.
- ATP => AMP. ATP + H2O <=> AMP + Diphosphate (R00087, EC 3.6.1.9). Catalysed by nucleoside triphosphate diphosphatase: FND50_11105.
- ATP => 3',5'-Cyclic AMP. ATP <=> 3',5'-Cyclic AMP + Diphosphate (R00089, EC 4.6.1.1). Catalysed by adenylate cyclase: FND50_08160, FND50_08570, FND50_27875, FND50_29105.
- 3',5'-Cyclic AMP => AMP. 3',5'-Cyclic AMP + H2O <=> AMP (R00191, EC 3.1.4.53). Catalysed by 3',5'-cyclic-AMP phosphodiesterase: FND50_26620, FND50_35340.
- GMP => IMP. IMP + Ammonia + NADP+ <=> GMP + NADPH + H+ (R01134, EC 1.7.1.7). Catalysed by GMP reductase: FND50_18410.
- Guanosine => Guanine. Guanosine + H2O <=> Guanine + D-Ribose (R01677, EC 3.2.2.1). Catalysed by purine nucleosidase: FND50_18365.
- Guanine => GMP. GMP + Diphosphate <=> Guanine + 5-Phospho-alpha-D-ribose 1-diphosphate (R01229, EC 2.4.2.8). Catalysed by hypoxanthine phosphoribosyltransferase: hpt.
- dGTP => dGMP. dGTP + H2O <=> dGMP + Diphosphate (R01855, EC 3.6.1.-). Catalysed by XTP/dITP diphosphohydrolase: rdgB (FND50_25450).
- dGMP <=> Deoxyguanosine. dGMP + H2O <=> Deoxyguanosine + Orthophosphate (R01968, EC 3.1.3.5). Catalysed by 5'-nucleotidase: FND50_02870; 5'-nucleotidase: FND50_29350.
- dGMP <=> dGDP. ATP + dGMP <=> ADP + dGDP (R02090, EC 2.7.4.8). Catalysed by guanylate kinase: FND50_17875.
- N6-Succino-2-amino-2'-deoxyadenylate => dZMP. N6-Succino-2-amino-2'-deoxyadenylate <=> dZMP + Fumarate (R12851, EC 4.3.2.2). Catalysed by adenylosuccinate lyase: FND50_06755.
- dZMP => dZDP. dZMP + ATP <=> dZDP + ADP (R12852, EC 2.7.4.8). Catalysed by guanylate kinase: FND50_17875.
- dZDP => dZTP. dZDP + ATP <=> dZTP + ADP (R12853, EC 2.7.4.6). Catalysed by nucleoside-diphosphate kinase: FND50_24550.
- Deoxyguanosine <=> Guanine. Deoxyguanosine + Orthophosphate <=> Guanine + 2-Deoxy-D-ribose 1-phosphate (R01969, EC 2.4.2.1). Catalysed by purine-nucleoside phosphorylase: FND50_13830.
- dGTP => Deoxyguanosine. dGTP + H2O <=> Deoxyguanosine + Triphosphate (R01856, EC 3.1.5.1). Catalysed by dGTPase: FND50_24070.
- GTP => GMP. GTP + H2O <=> GMP + Diphosphate (R00426, EC 3.6.1.9). Catalysed by nucleoside triphosphate diphosphatase: FND50_11105.
- GTP => Guanosine 3'-diphosphate 5'-triphosphate. ATP + GTP <=> AMP + Guanosine 3'-diphosphate 5'-triphosphate (R00429, EC 2.7.6.5). Catalysed by GTP diphosphokinase / guanosine-3',5'-bis(diphosphate) 3'-diphosphatase: FND50_16740; GTP pyrophosphokinase: FND50_08215.
- Guanosine 3'-diphosphate 5'-triphosphate <=> Guanosine 3',5'-bis(diphosphate). Guanosine 3'-diphosphate 5'-triphosphate + H2O <=> Guanosine 3',5'-bis(diphosphate) + Orthophosphate (R03409, EC 3.6.1.11, 3.6.1.40). Catalysed by exopolyphosphatase / guanosine-5'-triphosphate,3'-diphosphate pyrophosphatase: FND50_11200, FND50_28555.
- Guanosine 3',5'-bis(diphosphate) <=> GDP. Guanosine 3',5'-bis(diphosphate) + H2O <=> GDP + Diphosphate (R00336, EC 3.1.7.2). Catalysed by GTP diphosphokinase / guanosine-3',5'-bis(diphosphate) 3'-diphosphatase: FND50_16740.
- GTP => 3',5'-Cyclic GMP. GTP <=> 3',5'-Cyclic GMP + Diphosphate (R00434, EC 4.6.1.1). Catalysed by adenylate cyclase: FND50_08160, FND50_08570, FND50_27875, FND50_29105.
- IDP <=> ITP. ATP + IDP <=> ADP + ITP (R00722, EC 2.7.4.6). Catalysed by nucleoside-diphosphate kinase: FND50_24550.
- ITP => IMP. ITP + H2O <=> IMP + Diphosphate (R00720, EC 3.6.1.66). Catalysed by XTP/dITP diphosphohydrolase: rdgB; nucleoside triphosphate diphosphatase: FND50_11105.
- alpha-D-Ribose 1-phosphate <=> D-Ribose 5-phosphate (R01057, EC 5.4.2.2). Catalysed by phosphoglucomutase: FND50_14605.
- XTP => Xanthosine 5'-phosphate. XTP + H2O <=> Xanthosine 5'-phosphate + Diphosphate (R02720, EC 3.6.1.66). Catalysed by XTP/dITP diphosphohydrolase: rdgB.
- dIDP <=> dITP. ATP + dIDP <=> ADP + dITP (R03530, EC 2.7.4.6). Catalysed by nucleoside-diphosphate kinase: FND50_24550.
- dITP => 2'-Deoxyinosine 5'-phosphate. dITP + H2O <=> 2'-Deoxyinosine 5'-phosphate + Diphosphate (R03531, EC 3.6.1.66). Catalysed by XTP/dITP diphosphohydrolase: rdgB.
- Sulfate => Adenylyl sulfate. ATP + Sulfate <=> Diphosphate + Adenylyl sulfate (R00529, EC 2.7.7.4). Catalysed by bifunctional enzyme CysN/CysC: cysC (FND50_25910); sulfate adenylyltransferase subunit 1: FND50_24255; sulfate adenylyltransferase subunit 2: FND50_24250, cysD (FND50_25915).
- Adenylyl sulfate => 3'-Phosphoadenylyl sulfate. ATP + Adenylyl sulfate <=> ADP + 3'-Phosphoadenylyl sulfate (R00509, EC 2.7.1.25). Catalysed by bifunctional enzyme CysN/CysC: cysC.
- Adenylyl sulfate => P1,P4-Bis(5'-adenosyl)tetraphosphate. Adenylyl sulfate + ATP <=> Sulfate + P1,P4-Bis(5'-adenosyl)tetraphosphate (R01618, EC 2.7.7.53). Catalysed by ATP adenylyltransferase: FND50_16630.

Modules complete in this genome
- De novo purine biosynthesis, PRPP + glutamine => IMP (M00048)
- Adenine ribonucleotide biosynthesis, IMP => ADP,ATP (M00049)
- Guanine ribonucleotide biosynthesis, IMP => GDP,GTP (M00050)
- Deoxyribonucleotide biosynthesis, ADP/GDP/CDP/UDP => dATP/dGTP/dCTP/dUTP (M00053)
- PRPP biosynthesis, ribose-5P => PRPP (M00005)
- Purine degradation, xanthine => urea (M00546)
- Guanine ribonucleotide degradation, GMP => Urate (M00959)
- Adenine ribonucleotide degradation, AMP => Urate (M00958)
